# Nitrotoluene degradation - Bacillus thuringiensis MC28
KEGG pathway btm00633
Organism: Bacillus thuringiensis MC28 (Prokaryotes > Bacteria > Bacilli > Bacillus)
The steps and any description are KEGG's general ones. This genome's genes are matched to them by orthology.
Class: Metabolism > Xenobiotics biodegradation and metabolism

## Reactions
  Trinitrotoluene => 4-Hydroxylamino-2,6-dinitrotoluene. Trinitrotoluene + 2 NADPH + 2 H+ <=> 4-Hydroxylamino-2,6-dinitrotoluene + 2 NADP+ + H2O (R08014, EC 1.-.-.-). Catalysed by N-ethylmaleimide reductase: MC28_2791.
  Trinitrotoluene => 4-Hydroxylamino-2,6-dinitrotoluene. Trinitrotoluene + 2 NADH + 2 H+ <=> 4-Hydroxylamino-2,6-dinitrotoluene + 2 NAD+ + H2O (R08017, EC 1.-.-.-). Catalysed by N-ethylmaleimide reductase: MC28_2791.
  Trinitrotoluene => 2-Hydroxylamino-4,6-dinitrotoluene. Trinitrotoluene + 2 NADH + 2 H+ <=> 2-Hydroxylamino-4,6-dinitrotoluene + 2 NAD+ + H2O (R08042, EC 1.-.-.-). Catalysed by N-ethylmaleimide reductase: MC28_2791.
